Agrobacterium tumefaciens str. C58 (ModelSEED/ProjectNotebooks): Phenylalanine metabolism
Organism: Agrobacterium fabrum str. C58
6 reactions and 7 genes.
The model file names no subsystems; reactions are grouped by the subsystem or pathway that their identifiers have in BiGG, VMH, KEGG or MetaCyc, so a group may be only a fragment of its pathway.

1. 2-oxopent-4-enoate hydratase (rxn01893), EC 4.2.1.80
   H2O + Oxopent-4-enoate → 4-Hydroxy-2-oxovalerate  (cytosol)
   Genes: peg_2925

2. 2-phenylacetamide amidohydrolase (rxn01843), EC 3.5.1.4
   H2O + 2-Phenylacetamide + H+ ⇌ NH3 + PACT  (cytosol)
   Genes: peg_5198

3. (S)-3-hydroxyacyl-CoA:NAD+ oxidoreductase (rxn04750), EC 1.1.1.157, 1.1.1.35
   (3S)-3-Hydroxyadipyl-CoA + NAD ⇌ NADH + 3-Oxoadipyl-CoA + H+  (cytosol)
   Genes: peg_4169

4. Succinyl-CoA:acetyl-CoA C-acyltransferase (rxn00598), EC 2.3.1.-, 2.3.1.16, 2.3.1.174
   Acetyl-CoA + Succinyl-CoA ⇌ 3-Oxoadipyl-CoA + CoA  (cytosol)
   Genes: peg_4370

5. L-Phenylalanine:2-oxoglutarate aminotransferase (rxn00493), EC 2.6.1.1, 2.6.1.5, 2.6.1.57
   2-Oxoglutarate + L-Phenylalanine ⇌ L-Glutamate + Phenylpyruvate  (cytosol)
   Genes: peg_1601 or peg_4184

6. Phenylpyruvate:oxygen oxidoreductase (hydroxylating,decarboxylating) (rxn00999), EC 1.13.11.27
   Phenylpyruvate + O2 → CO2 + 2-Hydroxyphenylacetate  (cytosol)
   Genes: peg_4350

Genes: peg_2925, peg_5198, peg_4350, peg_4169, peg_4370, peg_1601, peg_4184